AGORA2 Staphylococcus epidermidis NIHLM070: Histidine metabolism
Organism: Staphylococcus epidermidis NIHLM070
12 reactions and 13 genes.

- ATP + 5-Phospho-alpha-D-ribose 1-diphosphate -> Diphosphate + 1-(5-Phosphoribosyl)-ATP in the cytosol. ATP phosphoribosyltransferase (EC 2.4.2.17), encoded by Staphylococcus_epidermidis_NIHLM070__.RAST.CDS.1817 or (unknown gene and Staphylococcus_epidermidis_NIHLM070__.RAST.CDS.1816).
- H2O + 1-(5-Phosphoribosyl)-ATP -> H+ + Diphosphate + 1-(5-Phosphoribosyl)-AMP in the cytosol. phosphoribosyl-ATP pyrophosphatase (EC 3.6.1.31), encoded by Staphylococcus_epidermidis_NIHLM070__.RAST.CDS.1823 and Staphylococcus_epidermidis_NIHLM070__.RAST.CDS.1823.
- H2O + 1-(5-Phosphoribosyl)-AMP -> 1-(5-Phosphoribosyl)-5-[(5-phosphoribosylamino)methylideneamino]imidazole-4-carboxamide in the cytosol. phosphoribosyl-AMP cyclohydrolase (EC 3.5.4.19), encoded by Staphylococcus_epidermidis_NIHLM070__.RAST.CDS.1823 and Staphylococcus_epidermidis_NIHLM070__.RAST.CDS.1823.
- 1-(5-Phosphoribosyl)-5-[(5-phosphoribosylamino)methylideneamino]imidazole-4-carboxamide <-> 5-[(5-phospho-1-deoxyribulos-1-ylamino)methylideneamino]-1-(5-phosphoribosyl)imidazole-4-carboxamide in the cytosol. 1-(5-phosphoribosyl)-5-[(5-phosphoribosylamino)methylideneamino)imidazole-4-carboxamide isomerase (EC 5.3.1.16), encoded by Staphylococcus_epidermidis_NIHLM070__.RAST.CDS.1821.
- L-glutamine + 5-[(5-phospho-1-deoxyribulos-1-ylamino)methylideneamino]-1-(5-phosphoribosyl)imidazole-4-carboxamide -> 5-Amino-1-(5-Phospho-D-ribosyl)imidazole-4-carboxamide + D-erythro-1-(Imidazol-4-yl)glycerol 3-phosphate + L-glutamate + H+ in the cytosol. Imidazole-glycerol-3-phosphate synthase (EC 2.4.2.-), encoded by Staphylococcus_epidermidis_NIHLM070__.RAST.CDS.1820 and Staphylococcus_epidermidis_NIHLM070__.RAST.CDS.1822.
- D-erythro-1-(Imidazol-4-yl)glycerol 3-phosphate -> H2O + 3-(Imidazol-4-yl)-2-oxopropyl phosphate in the cytosol. imidazoleglycerol-phosphate dehydratase (EC 4.2.1.19), encoded by Staphylococcus_epidermidis_NIHLM070__.RAST.CDS.1819.
- 2-Oxoglutarate + L-Histidinol phosphate <-> L-glutamate + 3-(Imidazol-4-yl)-2-oxopropyl phosphate in the cytosol. Histidinol-phosphate aminotransferase (EC 2.6.1.9), encoded by Staphylococcus_epidermidis_NIHLM070__.RAST.CDS.2143 and Staphylococcus_epidermidis_NIHLM070__.RAST.CDS.2143.
- N-Formimidoyl-L-glutamate + H2O + H+ -> Formamide + L-glutamate in the cytosol. formimidoylglutamase (EC 3.5.3.8), encoded by Staphylococcus_epidermidis_NIHLM070__.RAST.CDS.1294.
- L-Histidinol + NAD+ <-> H+ + L-Histidinal + NADH in the cytosol. L-histidinol:NAD+ oxidoreductase, encoded by Staphylococcus_epidermidis_NIHLM070__.RAST.CDS.1818.
- H2O + L-Histidinal + NAD+ -> 2 H+ + L-histidine + NADH in the cytosol. L-histidinal:NAD+ oxidoreductase, encoded by Staphylococcus_epidermidis_NIHLM070__.RAST.CDS.1818.
- H2O + imidazole-4-acetaldehyde + NAD+ -> 2 H+ + imidazol-4-ylacetate + NADH in the cytosol. Imidazole Acetaldeyde Dehydrogenase (EC 1.2.1.3), encoded by Staphylococcus_epidermidis_NIHLM070__.RAST.CDS.2436 or Staphylococcus_epidermidis_NIHLM070__.RAST.CDS.1890.
- H2O + Indole-3-acetamide -> indole-3-acetate + Ammonium in the cytosol. iad[c] amidohydrolase (EC 3.5.1.4), encoded by Staphylococcus_epidermidis_NIHLM070__.RAST.CDS.1924.